pyruvate fermentation to acetone in Phenylobacterium zucineum
Subsystem of Phenylobacterium-zucineum (paromita98/RECONSTRUCTION-OF-GENOME-SCALE-METABOLIC-MODEL), a genome-scale metabolic model of Phenylobacterium zucineum. It holds 6 reactions and 12 genes.

- Butyryl-CoA + Acetoacetate <-> Acetoacetyl-CoA + Butyrate in the cytosol. Butanoyl-CoA:acetoacetate CoA-transferase (EC 2.8.3.9), encoded by NC_011144_1_313424_314056. KEGG R01365; MetaNetX MNXR106951.
- 2 Acetyl-CoA <-> CoA + Acetoacetyl-CoA in the cytosol. Acetyl-CoA:acetyl-CoA C-acetyltransferase (EC 2.3.1.9), encoded by NC_011144_1_1249111_1247864 or NC_011144_1_2245783_2244569 or NC_011144_1_2677146_2675965 or NC_011144_1_2871891_2870728 or NC_011144_1_3651534_3652730 or NC_011144_1_438655_439815 or NC_011144_1_840349_839177. KEGG R00238; MetaNetX MNXR95194.
- Acetyl-CoA + Butyryl-CoA <-> CoA + 3-Oxohexanoyl-CoA in the cytosol. butanoyl-CoA:acetyl-CoA C-butanoyltransferase (EC 2.3.1.9, 2.3.1.16), encoded by NC_011144_1_3651537_3652730 or NC_011144_1_438649_439815. KEGG R01177; MetaNetX MNXR95196.
- CO2 + H+ + Acetyl-CoA + 2 Reducedferredoxin <-> Pyruvate + CoA + 2 Oxidizedferredoxin in the cytosol. pyruvate ferredoxin oxidoreductase (EC 1.2.7.1), encoded by NC_011143_1_150531_147004.
- Pyruvate + 2 H+ + CoA + FMN -> CO2 + Acetyl-CoA + FMNH2 in the cytosol. PDH2 (EC 1.2.7.1, 1.2.7.2), encoded by NC_011143_1_150531_147004.
- CoA + 2-Oxobutyrate + 2 Oxidizedferredoxin -> CO2 + H+ + Propionyl-CoA + 2 Reducedferredoxin in the cytosol. 2-oxobutanoate:ferredoxin 2-oxidoreductase (CoA-propionylating) (EC 1.2.7.1, 1.2.7.2), encoded by NC_011143_1_152182_150575.